One subsystem of The Consensus Genome-Scale Metabolic Model of Yeast (hongzhonglu/digital_cell_course), a genome-scale metabolic model of Saccharomyces cerevisiae S288C: 10 reactions and 23 genes.

reaction | equation | compartment | EC | gene rule | PMID
1,3-beta-glucan synthase | UDP-D-glucose [cytoplasm] -> (1->3)-beta-D-glucan [cell envelope] + H+ [cytoplasm] + UDP [cytoplasm] | several | 2.4.1.34 | (RHO1 [YPR165W] and FKS1 [YLR342W]) or (RHO1 [YPR165W] and GSC2 [YGR032W]) or (RHO1 [YPR165W] and FKS3 [YMR306W]) | 7649185
1,6-beta-glucan synthase | UDP-D-glucose [cytoplasm] -> (1->6)-beta-D-glucan [cell envelope] + H+ [cytoplasm] + UDP [cytoplasm] | several | - | SKN1 [YGR143W] or KRE6 [YPR159W] | 8321211
alpha,alpha-trehalase | H2O + trehalose -> 2 D-glucose | vacuole | 3.2.1.28 | ATH1 [YPR026W] or NTH2 [YBR001C] | -
alpha,alpha-trehalose-phosphate synthase (UDP-forming) | D-glucose 6-phosphate + UDP-D-glucose -> alpha,alpha-trehalose 6-phosphate + H+ + UDP | cytoplasm | 2.4.1.15, 3.1.3.12 | (TPS1 [YBR126C] and TPS2 [YDR074W] and TSL1 [YML100W]) or (TPS1 [YBR126C] and TPS2 [YDR074W] and TPS3 [YMR261C]) | 21623372
trehalose-phosphatase | alpha,alpha-trehalose 6-phosphate + H2O -> phosphate + trehalose | cytoplasm | 2.4.1.15, 3.1.3.12 | (TPS1 [YBR126C] and TPS2 [YDR074W] and TSL1 [YML100W]) or (TPS1 [YBR126C] and TPS2 [YDR074W] and TPS3 [YMR261C]) | 21623372
alpha,alpha-trehalase | H2O + trehalose -> 2 D-glucose | cytoplasm | 3.2.1.28 | NTH1 [YDR001C] | 8764988
exo-1,3-beta-glucan glucohydrase | (1->3)-beta-D-glucan + H2O -> D-glucose | extracellular | 3.2.1.58, 3.2.1.6 | EXG2 [YDR261C] or BGL2 [YGR282C] or EXG1 [YLR300W] or DSE4 [YNR067C] or SPR1 [YOR190W] | 8458852
glycogen (starch) synthase | UDP-D-glucose -> glycogen + H+ + UDP | cytoplasm | 2.4.1.11, 2.4.1.186 | (GSY1 [YFR015C] and GLG2 [YJL137C]) or (GSY1 [YFR015C] and GLG1 [YKR058W]) or (GLG2 [YJL137C] and GSY2 [YLR258W]) or (GLG1 [YKR058W] and GSY2 [YLR258W]) | 8900126
glucan 1,4-alpha-glucosidase | glycogen + H2O -> D-glucose | cytoplasm | 2.4.1.25, 3.2.1.33 | GDB1 [YPR184W] | 11094287
alpha-glucosidase | H2O + 6-O-alpha-D-glucopyranosyl-D-fructofuranose -> D-fructose + D-glucose | cytoplasm | 3.2.1.20 | - | -

Genes: RHO1, FKS1, GSC2, FKS3, SKN1, KRE6, ATH1, NTH2, NTH1, TPS1, TPS2, TSL1, TPS3, EXG2, BGL2, EXG1, DSE4, SPR1, GDB1, GSY1, GLG2, GLG1, GSY2

Subsystem: Starch and sucrose metabolism